Biosynthesis of secondary metabolites - Haemophilus influenzae KR494 (serotype f) (part 2 of 2)
KEGG pathway hik01110
Organism: Haemophilus influenzae KR494 (serotype f) (Prokaryotes > Bacteria > other Gammaproteobacteria > Haemophilus)
The steps and any description are KEGG's general ones. This genome's genes are matched to them by orthology.

[Further reactions]
* Acyl-carrier protein + Malonyl-CoA <=> Malonyl-[acyl-carrier protein]. Malonyl-CoA + Acyl-carrier protein <=> CoA + Malonyl-[acyl-carrier protein] (R01626, EC 2.3.1.39). Catalysed by [acyl-carrier-protein] S-malonyltransferase: fabD (HifGL_000817).
* Acetyl-CoA <=> Malonyl-CoA. ATP + Acetyl-CoA + HCO3- <=> ADP + Orthophosphate + Malonyl-CoA (R00742, EC 6.4.1.2). Catalysed by acetyl-CoA carboxylase, biotin carboxylase subunit: accC (HifGL_000597); acetyl-CoA carboxylase carboxyl transferase subunit alpha: accA (HifGL_001736); acetyl-CoA carboxylase carboxyl transferase subunit beta: accD (HifGL_000964); acetyl-CoA carboxylase biotin carboxyl carrier protein: accB (HifGL_000596).
* Malonyl-CoA <=> Dodecanoyl-[acyl-carrier protein]. Malonyl-CoA + Acetyl-CoA <=> Dodecanoyl-[acyl-carrier protein] (R11671). Catalysed by 3-oxoacyl-[acyl-carrier protein] reductase: fabG (HifGL_000818); enoyl-[acyl-carrier protein] reductase I: fabI (HifGL_001409); [acyl-carrier-protein] S-malonyltransferase: fabD.
* L-Aspartate <=> Oxaloacetate. L-Aspartate + 2-Oxoglutarate <=> Oxaloacetate + L-Glutamate (R00355, EC 2.6.1.1). Catalysed by aspartate aminotransferase: aspC.
* Oxaloacetate <=> Phosphoenolpyruvate. ATP + Oxaloacetate <=> ADP + Phosphoenolpyruvate + CO2 (R00341, EC 4.1.1.49). Catalysed by phosphoenolpyruvate carboxykinase (ATP): pckA (HifGL_000484).
* Pyruvate <=> Phosphoenolpyruvate. ATP + Pyruvate <=> ADP + Phosphoenolpyruvate (R00200, EC 2.7.1.40). Catalysed by pyruvate kinase: pykA (HifGL_001246).
* Pyruvate <=> Acetyl-CoA. Pyruvate + CoA + NAD+ <=> Acetyl-CoA + CO2 + NADH + H+ (R00209, EC 1.2.1.104). Catalysed by pyruvate dehydrogenase E1 component: aceE (HifGL_000938); dihydrolipoyl dehydrogenase: lpdA; pyruvate dehydrogenase E2 component (dihydrolipoyllysine-residue acetyltransferase): aceF (HifGL_000937).
* L-Tyrosine <=> 3-(4-Hydroxyphenyl)pyruvate. L-Tyrosine + 2-Oxoglutarate <=> 3-(4-Hydroxyphenyl)pyruvate + L-Glutamate (R00734, EC 2.6.1.1, 2.6.1.9). Catalysed by aspartate aminotransferase: aspC; histidinol-phosphate aminotransferase: hisC2.
* Dimethylallyl diphosphate <=> tRNA containing 6-isopentenyladenosine. Dimethylallyl diphosphate + tRNA adenine <=> Diphosphate + tRNA containing 6-isopentenyladenosine (R01122, EC 2.5.1.75). Catalysed by tRNA dimethylallyltransferase: miaA (HifGL_001568).
* Dimethylallyl diphosphate <=> 1-Hydroxy-2-methyl-2-butenyl 4-diphosphate. Dimethylallyl diphosphate + 2 Oxidized ferredoxin + H2O <=> 1-Hydroxy-2-methyl-2-butenyl 4-diphosphate + 2 Reduced ferredoxin + 2 H+ (R08210, EC 1.17.7.4). Catalysed by 4-hydroxy-3-methylbut-2-en-1-yl diphosphate reductase: ispH.
* Menaquinone <=> Menaquinol. Menaquinone + H+ + NADH <=> Menaquinol + NAD+ (R02964, EC 1.6.5.2). Catalysed by NAD(P)H dehydrogenase (quinone): HifGL_001051.
* Phylloquinol <=> Phylloquinone. Phylloquinone + NADH + H+ <=> Phylloquinol + NAD+ (R03816, EC 1.6.5.2). Catalysed by NAD(P)H dehydrogenase (quinone): HifGL_001051.
* L-Valine <=> 3-Methyl-2-oxobutanoic acid. L-Valine + Pyruvate <=> 3-Methyl-2-oxobutanoic acid + L-Alanine (R01215, EC 2.6.1.66). Catalysed by alanine-synthesizing transaminase: alaT (HifGL_001786).
* 2-Oxoglutarate <=> Succinyl-CoA. 2-Oxoglutarate + CoA + NAD+ <=> Succinyl-CoA + CO2 + NADH + H+ (R08549, EC 1.2.1.105). Catalysed by 2-oxoglutarate dehydrogenase E1 component: sucA (HifGL_001327); dihydrolipoyl dehydrogenase: lpdA; 2-oxoglutarate dehydrogenase E2 component (dihydrolipoamide succinyltransferase): sucB (HifGL_001326).
* L-Glutamate <=> L-Glutamyl 5-phosphate. ATP + L-Glutamate <=> ADP + L-Glutamyl 5-phosphate (R00239, EC 2.7.2.11). Catalysed by glutamate 5-kinase: proB (HifGL_000528).
* L-Glutamate + L-Aspartate 4-semialdehyde <=> 2-Oxoglutarate + L-2,4-Diaminobutanoate (R06977, EC 2.6.1.76). Catalysed by diaminobutyrate-2-oxoglutarate transaminase: dat (HifGL_000575).
* Links L-2,4-Diaminobutanoate and 1,3-Diaminopropane. L-2,4-Diaminobutanoate <=> 1,3-Diaminopropane + CO2 (R07650, EC 4.1.1.86). Catalysed by L-2,4-diaminobutyrate decarboxylase: ddc (HifGL_000574).
* Heme <=> Biliverdin-IX-delta. Heme + 3 Reduced acceptor + 3 Oxygen <=> Biliverdin-IX-delta + CO + Fe2+ + 3 Acceptor + 3 H2O (R11816, EC 1.14.99.58). Catalysed by heme oxygenase (biliverdin-IX-beta and delta-forming): HifGL_001637, HifGL_001664.
* 3-Phospho-D-glycerate <=> 3-Phospho-D-glyceroyl phosphate. ATP + 3-Phospho-D-glycerate <=> ADP + 3-Phospho-D-glyceroyl phosphate (R01512, EC 2.7.2.3). Catalysed by phosphoglycerate kinase: pgk (HifGL_000325).
* 3-Phospho-D-glycerate <=> 3-Phosphonooxypyruvate. 3-Phospho-D-glycerate + NAD+ <=> 3-Phosphonooxypyruvate + NADH + H+ (R01513, EC 1.1.1.95). Catalysed by D-3-phosphoglycerate dehydrogenase / 2-oxoglutarate reductase: serA (HifGL_000136).
* L-Serine <=> Pyruvate. L-Serine <=> Pyruvate + Ammonia (R00220, EC 4.3.1.17, 4.3.1.19). Catalysed by L-serine dehydratase: sdaA (HifGL_001784); threonine dehydratase: ilvA (HifGL_000156).
* L-Serine <=> O-Phospho-L-serine. O-Phospho-L-serine + H2O <=> L-Serine + Orthophosphate (R00582, EC 3.1.3.3). Catalysed by phosphoserine phosphatase: serB (HifGL_000644).
* O-Phospho-L-serine <=> 3-Phosphonooxypyruvate. O-Phospho-L-serine + 2-Oxoglutarate <=> 3-Phosphonooxypyruvate + L-Glutamate (R04173, EC 2.6.1.52). Catalysed by phosphoserine aminotransferase: serC (HifGL_001458).
* L-Cystathionine <=> L-Homocysteine. L-Cystathionine + H2O <=> L-Homocysteine + Ammonia + Pyruvate (R01286, EC 4.4.1.13). Catalysed by cysteine-S-conjugate beta-lyase: metC (HifGL_001673); cysteine-S-conjugate beta-lyase: patB (HifGL_000772).
* 2-(2'-Methylthio)ethylmalic acid <=> 3-(2'-Methylthio)ethylmalic acid (R08620, EC 4.2.1.170). Catalysed by 3-isopropylmalate/(R)-2-methylmalate dehydratase large subunit: leuC.
* 2-Oxo-5-methylthiopentanoic acid <=> Homomethionine. 2-Oxo-5-methylthiopentanoic acid + L-Amino acid <=> Homomethionine + 2-Oxo acid (R08622, EC 2.6.1.-). Catalysed by branched-chain amino acid aminotransferase: ilvE.
* L-Homocysteine <=> L-Methionine. 5-Methyltetrahydropteroyltri-L-glutamate + L-Homocysteine <=> Tetrahydropteroyltri-L-glutamate + L-Methionine (R04405, EC 2.1.1.14). Catalysed by 5-methyltetrahydropteroyltriglutamate--homocysteine methyltransferase: metE (HifGL_001380).
* D-Glycerate <=> 2-Phospho-D-glycerate. D-Glycerate + ATP <=> 2-Phospho-D-glycerate + ADP (R08572, EC 2.7.1.165). Catalysed by glycerate 2-kinase: glxK (HifGL_000851).
* 2-Phospho-D-glycerate <=> Phosphoenolpyruvate. 2-Phospho-D-glycerate <=> Phosphoenolpyruvate + H2O (R00658, EC 4.2.1.11). Catalysed by enolase 1/2/3: eno (HifGL_000559).
* 2-Phospho-D-glycerate <=> 3-Phospho-D-glycerate (R01518, EC 5.4.2.11). Catalysed by 2,3-bisphosphoglycerate-dependent phosphoglycerate mutase: gpmA (HifGL_000416).
* Ammonia <=> Carbamoyl phosphate. ATP + Ammonia + HCO3- <=> ADP + Carbamoyl phosphate + H2O (R00150, EC 2.7.2.2). Catalysed by carbamate kinase: arcC (HifGL_000240).
* L-Proline <=> (S)-1-Pyrroline-5-carboxylate. L-Proline + NAD+ <=> (S)-1-Pyrroline-5-carboxylate + NADH + H+ (R01248, EC 1.5.1.2). Catalysed by pyrroline-5-carboxylate reductase: proC (HifGL_001763).
* L-Proline <=> (S)-1-Pyrroline-5-carboxylate. L-Proline + NADP+ <=> (S)-1-Pyrroline-5-carboxylate + NADPH + H+ (R01251, EC 1.5.1.2). Catalysed by pyrroline-5-carboxylate reductase: proC.
* ATP + Glycerol <=> ADP + sn-Glycerol 3-phosphate (R00847, EC 2.7.1.30). Catalysed by glycerol kinase: glpK (HifGL_000394), HifGL_000396.
* CDP-diacylglycerol <=> Phosphatidylserine. CDP-diacylglycerol + L-Serine <=> CMP + Phosphatidylserine (R01800, EC 2.7.8.8). Catalysed by CDP-diacylglycerol---serine O-phosphatidyltransferase: pssA (HifGL_000052).
* Phosphatidylserine <=> Phosphatidylethanolamine. Phosphatidylserine <=> Phosphatidylethanolamine + CO2 (R02055, EC 4.1.1.65). Catalysed by phosphatidylserine decarboxylase: psd (HifGL_000812).
* Phosphatidate <=> CDP-diacylglycerol. CTP + Phosphatidate <=> Diphosphate + CDP-diacylglycerol (R01799, EC 2.7.7.41). Catalysed by phosphatidate cytidylyltransferase: cdsA (HifGL_000546).
* Phosphatidate <=> 1-Acyl-sn-glycerol 3-phosphate. Phosphatidate + CoA <=> 1-Acyl-sn-glycerol 3-phosphate + Acyl-CoA (R02241, EC 2.3.1.51). Catalysed by 1-acyl-sn-glycerol-3-phosphate acyltransferase: plsC (HifGL_000165).
* 1,2-Diacyl-sn-glycerol <=> Phosphatidate. ATP + 1,2-Diacyl-sn-glycerol <=> ADP + Phosphatidate (R02240, EC 2.7.1.107). Catalysed by diacylglycerol kinase (ATP): dgkA (HifGL_000110).
* ADP <=> ATP. ATP + NDP <=> ADP + Nucleoside triphosphate (R00331, EC 2.7.4.6). Catalysed by nucleoside-diphosphate kinase: ndk (HifGL_000076).
* L-Glutamate 5-semialdehyde <=> L-Glutamyl 5-phosphate. L-Glutamate 5-semialdehyde + Orthophosphate + NADP+ <=> L-Glutamyl 5-phosphate + NADPH + H+ (R03313, EC 1.2.1.41). Catalysed by glutamate-5-semialdehyde dehydrogenase: proA (HifGL_000944).
* L-Ornithine <=> Putrescine. L-Ornithine <=> Putrescine + CO2 (R00670, EC 4.1.1.17). Catalysed by ornithine decarboxylase: speF (HifGL_000250).
* sn-Glycerol 3-phosphate <=> Glycerone phosphate. sn-Glycerol 3-phosphate + NAD+ <=> Glycerone phosphate + NADH + H+ (R00842, EC 1.1.1.94). Catalysed by glycerol-3-phosphate dehydrogenase (NAD(P)+): gpsA (HifGL_001611).
* sn-Glycerol 3-phosphate <=> Glycerone phosphate. sn-Glycerol 3-phosphate + NADP+ <=> Glycerone phosphate + NADPH + H+ (R00844, EC 1.1.1.94). Catalysed by glycerol-3-phosphate dehydrogenase (NAD(P)+): gpsA.
* sn-Glycerol 3-phosphate <=> Glycerone phosphate. sn-Glycerol 3-phosphate + FAD <=> Glycerone phosphate + FADH2 (R00848, EC 1.1.5.3). Catalysed by glycerol-3-phosphate dehydrogenase: glpA (HifGL_000400); glycerol-3-phosphate dehydrogenase subunit B: glpB (HifGL_000401); glycerol-3-phosphate dehydrogenase subunit C: glpC (HifGL_000402).
* sn-Glycerol 3-phosphate <=> 1-Acyl-sn-glycerol 3-phosphate. sn-Glycerol 3-phosphate + Acyl-CoA <=> 1-Acyl-sn-glycerol 3-phosphate + CoA (R00851, EC 2.3.1.15). Catalysed by glycerol-3-phosphate O-acyltransferase: plsB (HifGL_000181).
* sn-Glycerol 3-phosphate <=> 1-Acyl-sn-glycerol 3-phosphate. Acyl phosphate + sn-Glycerol 3-phosphate <=> 1-Acyl-sn-glycerol 3-phosphate + Orthophosphate (R12241, EC 2.3.1.275). Catalysed by acyl phosphate:glycerol-3-phosphate acyltransferase: plsY (HifGL_000006).
* D-Ribulose 5-phosphate <=> D-Xylulose 5-phosphate (R01529, EC 5.1.3.1). Catalysed by ribulose-phosphate 3-epimerase: rpe (HifGL_000208).
* D-Fructose 6-phosphate <=> D-Fructose 1,6-bisphosphate. ATP + D-Fructose 6-phosphate <=> ADP + D-Fructose 1,6-bisphosphate (R00756, EC 2.7.1.11). Catalysed by 6-phosphofructokinase 1: pfkA (HifGL_000609).
* D-Fructose 1,6-bisphosphate <=> Glycerone phosphate + D-Glyceraldehyde 3-phosphate (R01068, EC 4.1.2.13). Catalysed by fructose-bisphosphate aldolase, class II: fba (HifGL_000326).
* D-Glyceraldehyde 3-phosphate <=> Glycerone phosphate (R01015, EC 5.3.1.1). Catalysed by triosephosphate isomerase (TIM): tpiA (HifGL_000408).
* D-Glyceraldehyde 3-phosphate <=> 3-Phospho-D-glyceroyl phosphate. D-Glyceraldehyde 3-phosphate + Orthophosphate + NAD+ <=> 3-Phospho-D-glyceroyl phosphate + NADH + H+ (R01061, EC 1.2.1.12). Catalysed by glyceraldehyde 3-phosphate dehydrogenase (phosphorylating): gapA (HifGL_001424).
* D-Glyceraldehyde 3-phosphate + D-Fructose 6-phosphate <=> D-Erythrose 4-phosphate + D-Xylulose 5-phosphate. D-Fructose 6-phosphate + D-Glyceraldehyde 3-phosphate <=> D-Erythrose 4-phosphate + D-Xylulose 5-phosphate (R01067, EC 2.2.1.1). Catalysed by transketolase: tktA (HifGL_000642).
* D-Glyceraldehyde 3-phosphate + Sedoheptulose 7-phosphate <=> D-Xylulose 5-phosphate + D-Ribose 5-phosphate. Sedoheptulose 7-phosphate + D-Glyceraldehyde 3-phosphate <=> D-Ribose 5-phosphate + D-Xylulose 5-phosphate (R01641, EC 2.2.1.1). Catalysed by transketolase: tktA.
* D-Ribose 5-phosphate <=> 5-Phospho-alpha-D-ribose 1-diphosphate. ATP + D-Ribose 5-phosphate <=> AMP + 5-Phospho-alpha-D-ribose 1-diphosphate (R01049, EC 2.7.6.1). Catalysed by ribose-phosphate pyrophosphokinase: prs (HifGL_001276).
* D-Ribose 5-phosphate <=> D-Ribulose 5-phosphate (R01056, EC 5.3.1.6). Catalysed by ribose 5-phosphate isomerase A: rpiA (HifGL_000135).
* D-Glyceraldehyde 3-phosphate + Sedoheptulose 7-phosphate <=> D-Erythrose 4-phosphate + D-Fructose 6-phosphate. Sedoheptulose 7-phosphate + D-Glyceraldehyde 3-phosphate <=> D-Erythrose 4-phosphate + D-Fructose 6-phosphate (R08575, EC 2.2.1.2). Catalysed by transaldolase: talB (HifGL_000790).
* D-Fructose 6-phosphate <=> D-Fructose 1,6-bisphosphate. D-Fructose 1,6-bisphosphate + H2O <=> D-Fructose 6-phosphate + Orthophosphate (R00762, EC 3.1.3.11). Catalysed by fructose-1,6-bisphosphatase II: glpX (HifGL_000295); fructose-1,6-bisphosphatase I: fbp (HifGL_001316).
* 2-Oxoadipate <=> Glutaryl-CoA. 2-Oxoadipate + CoA + NAD+ <=> Glutaryl-CoA + CO2 + NADH + H+ (R01933, EC 1.2.1.-). Catalysed by dihydrolipoyl dehydrogenase: lpdA; 2-oxoglutarate dehydrogenase E2 component (dihydrolipoamide succinyltransferase): sucB.
* Indole <=> L-Tryptophan. L-Serine + Indole <=> L-Tryptophan + H2O (R00674, EC 4.2.1.20). Catalysed by tryptophan synthase alpha chain: trpA; tryptophan synthase beta chain: trpB.
* Prephenate <=> 3-(4-Hydroxyphenyl)pyruvate. Prephenate + NAD+ <=> 3-(4-Hydroxyphenyl)pyruvate + CO2 + NADH + H+ (R01728, EC 1.3.1.12). Catalysed by chorismate mutase / prephenate dehydrogenase: tyrA.
* (S)-Malate <=> Fumarate. (S)-Malate <=> Fumarate + H2O (R01082, EC 4.2.1.2). Catalysed by fumarate hydratase, class II: fumC (HifGL_001143).
* alpha-D-Glucose 6-phosphate <=> beta-D-Glucose 6-phosphate (R02739, EC 5.1.3.15, 5.3.1.9). Catalysed by glucose-6-phosphate 1-epimerase: HifGL_001090; glucose-6-phosphate isomerase: pgi (HifGL_001249).
* beta-D-Glucose 6-phosphate <=> D-Glucono-1,5-lactone 6-phosphate. beta-D-Glucose 6-phosphate + NADP+ <=> D-Glucono-1,5-lactone 6-phosphate + NADPH + H+ (R02736, EC 1.1.1.363, 1.1.1.49). Catalysed by glucose-6-phosphate 1-dehydrogenase: zwf (HifGL_000200).
* D-Glucono-1,5-lactone 6-phosphate <=> 6-Phospho-D-gluconate. D-Glucono-1,5-lactone 6-phosphate + H2O <=> 6-Phospho-D-gluconate (R02035, EC 3.1.1.31). Catalysed by 6-phosphogluconolactonase: pgl (HifGL_000199).
* 6-Phospho-D-gluconate <=> D-Ribulose 5-phosphate. 6-Phospho-D-gluconate + NADP+ <=> D-Ribulose 5-phosphate + CO2 + NADPH + H+ (R01528, EC 1.1.1.44). Catalysed by 6-phosphogluconate dehydrogenase: gnd (HifGL_000197).
* 6-Phospho-D-gluconate <=> D-Ribulose 5-phosphate. 6-Phospho-D-gluconate + NAD+ <=> D-Ribulose 5-phosphate + CO2 + NADH + H+ (R10221, EC 1.1.1.343). Catalysed by 6-phosphogluconate dehydrogenase: gnd.
* beta-D-Glucose 6-phosphate <=> D-Glucono-1,5-lactone 6-phosphate. beta-D-Glucose 6-phosphate + NAD+ <=> D-Glucono-1,5-lactone 6-phosphate + NADH + H+ (R10907, EC 1.1.1.363). Catalysed by glucose-6-phosphate 1-dehydrogenase: zwf.
* alpha-D-Glucose 6-phosphate <=> beta-D-Fructose 6-phosphate (R02740, EC 5.3.1.9). Catalysed by glucose-6-phosphate isomerase: pgi.
* alpha-D-Glucose 6-phosphate <=> D-Fructose 6-phosphate (R13199, EC 5.3.1.9). Catalysed by glucose-6-phosphate isomerase: pgi.
* D-Glucose 6-phosphate <=> D-Fructose 6-phosphate (R00771, EC 5.3.1.9). Catalysed by glucose-6-phosphate isomerase: pgi.
* 1D-myo-Inositol 3-phosphate <=> myo-Inositol. 1D-myo-Inositol 3-phosphate + H2O <=> myo-Inositol + Orthophosphate (R01187, EC 3.1.3.25). Catalysed by myo-inositol-1(or 4)-monophosphatase: suhB (HifGL_000564).
* Starch <=> D-Glucose 1-phosphate. Starch + Orthophosphate <=> Amylose + D-Glucose 1-phosphate (R02111, EC 2.4.1.1). Catalysed by glycogen phosphorylase: glgP (HifGL_001148); 4-alpha-glucanotransferase: malQ (HifGL_001154).
* L-Homoserine <=> O-Succinyl-L-homoserine. Succinyl-CoA + L-Homoserine <=> CoA + O-Succinyl-L-homoserine (R01777, EC 2.3.1.46). Catalysed by homoserine O-acetyltransferase/O-succinyltransferase: metX (HifGL_000968).
* O-Succinyl-L-homoserine <=> Succinate + L-Cystathionine. O-Succinyl-L-homoserine + L-Cysteine <=> L-Cystathionine + Succinate (R03260, EC 2.5.1.48). Catalysed by cystathionine gamma-synthase: metB (HifGL_000856).
* Succinate <=> Succinyl-CoA. ATP + Succinate + CoA <=> ADP + Orthophosphate + Succinyl-CoA (R00405, EC 6.2.1.5). Catalysed by succinyl-CoA synthetase alpha subunit: sucD (HifGL_000899); succinyl-CoA synthetase beta subunit: sucC (HifGL_000898).
* Succinate <=> Fumarate. Quinone + Succinate <=> Hydroquinone + Fumarate (R02164, EC 1.3.5.1). Catalysed by succinate dehydrogenase flavoprotein subunit: frdA (HifGL_000510); succinate dehydrogenase iron-sulfur subunit: frdB (HifGL_000509); succinate dehydrogenase subunit C: frdC (HifGL_000508); succinate dehydrogenase subunit D: frdD (HifGL_000507).
* L-Threonine <=> 2-Oxobutanoate. L-Threonine <=> 2-Oxobutanoate + Ammonia (R00996, EC 4.3.1.19). Catalysed by threonine dehydratase: ilvA.
* Fe-coproporphyrin III <=> Coproporphyrin III. Fe-coproporphyrin III + 2 H+ <=> Coproporphyrin III + Fe2+ (R11329, EC 4.99.1.9). Catalysed by protoporphyrin/coproporphyrin ferrochelatase: hemH.
* Aminofructose 6-phosphate <=> Iminoerythrose 4-phosphate. Aminofructose 6-phosphate + D-Ribose 5-phosphate <=> Iminoerythrose 4-phosphate + Sedoheptulose 7-phosphate (R06590, EC 2.2.1.1). Catalysed by transketolase: tktA.
* AMP <=> ADP. ATP + AMP <=> 2 ADP (R00127, EC 2.7.4.3). Catalysed by adenylate kinase: adk (HifGL_000096).
* IMP <=> 1-(5'-Phosphoribosyl)-5-formamido-4-imidazolecarboxamide. IMP + H2O <=> 1-(5'-Phosphoribosyl)-5-formamido-4-imidazolecarboxamide (R01127, EC 3.5.4.10). Catalysed by phosphoribosylaminoimidazolecarboxamide formyltransferase / IMP cyclohydrolase: purH (HifGL_000087).
* IMP <=> Xanthosine 5'-phosphate. IMP + NAD+ + H2O <=> Xanthosine 5'-phosphate + NADH + H+ (R01130, EC 1.1.1.205). Catalysed by IMP dehydrogenase: guaB (HifGL_001618).
* Xanthosine 5'-phosphate <=> Xanthine. Xanthosine 5'-phosphate + Diphosphate <=> Xanthine + 5-Phospho-alpha-D-ribose 1-diphosphate (R02142, EC 2.4.2.22, 2.4.2.8). Catalysed by hypoxanthine phosphoribosyltransferase: hpt (HifGL_001474); xanthine phosphoribosyltransferase: gpt2 (HifGL_000303), HifGL_000393.
* Xanthosine 5'-phosphate <=> Xanthosine. Xanthosine 5'-phosphate + H2O <=> Xanthosine + Orthophosphate (R02719, EC 3.1.3.5). Catalysed by 5'/3'-nucleotidase: surE (HifGL_000383); 5'-nucleotidase / UDP-sugar diphosphatase: HifGL_001652.
* Xanthosine <=> Xanthine. Xanthosine + Orthophosphate <=> Xanthine + alpha-D-Ribose 1-phosphate (R02297, EC 2.4.2.1). Catalysed by purine-nucleoside phosphorylase: deoD (HifGL_000333).
* L-Asparagine <=> L-Aspartate. ATP + L-Aspartate + Ammonia <=> AMP + Diphosphate + L-Asparagine (R00483, EC 6.3.1.1). Catalysed by aspartate--ammonia ligase: asnA (HifGL_000206).
* L-Asparagine <=> L-Aspartate. L-Asparagine + H2O <=> L-Aspartate + Ammonia (R00485, EC 3.5.1.1). Catalysed by L-asparaginase: ansB (HifGL_000357).
* Ethanol <=> Acetaldehyde. Ethanol + NAD+ <=> Acetaldehyde + NADH + H+ (R00754, EC 1.1.1.1). Catalysed by S-(hydroxymethyl)glutathione dehydrogenase / alcohol dehydrogenase: frmA (HifGL_000868).
* 5-Phosphoribosylamine <=> 5-Phospho-alpha-D-ribose 1-diphosphate. 5-Phosphoribosylamine + Diphosphate + L-Glutamate <=> L-Glutamine + 5-Phospho-alpha-D-ribose 1-diphosphate + H2O (R01072, EC 2.4.2.14). Catalysed by amidophosphoribosyltransferase: purF (HifGL_000910).
* L-Leucine <=> 4-Methyl-2-oxopentanoate. L-Leucine + 2-Oxoglutarate <=> 4-Methyl-2-oxopentanoate + L-Glutamate (R01090, EC 2.6.1.42). Catalysed by branched-chain amino acid aminotransferase: ilvE.
* alpha-D-Glucose <=> beta-D-Glucose (R01602, EC 5.1.3.3). Catalysed by aldose 1-epimerase: galM (HifGL_000493).
* 5-Phosphoribosylamine <=> 5'-Phosphoribosylglycinamide. ATP + 5-Phosphoribosylamine + Glycine <=> ADP + Orthophosphate + 5'-Phosphoribosylglycinamide (R04144, EC 6.3.4.13). Catalysed by phosphoribosylamine---glycine ligase: purD (HifGL_000088).
* 5'-Phosphoribosylglycinamide <=> 5'-Phosphoribosyl-N-formylglycinamide. 10-Formyltetrahydrofolate + 5'-Phosphoribosylglycinamide <=> Tetrahydrofolate + 5'-Phosphoribosyl-N-formylglycinamide (R04325, EC 2.1.2.2). Catalysed by phosphoribosylglycinamide formyltransferase 1: purN (HifGL_001103).
* 5'-Phosphoribosyl-N-formylglycinamide <=> 2-(Formamido)-N1-(5'-phosphoribosyl)acetamidine. ATP + 5'-Phosphoribosyl-N-formylglycinamide + L-Glutamine + H2O <=> ADP + Orthophosphate + 2-(Formamido)-N1-(5'-phosphoribosyl)acetamidine + L-Glutamate (R04463, EC 6.3.5.3). Catalysed by phosphoribosylformylglycinamidine synthase: purL (HifGL_000411).
* 2-(Formamido)-N1-(5'-phosphoribosyl)acetamidine <=> Aminoimidazole ribotide. ATP + 2-(Formamido)-N1-(5'-phosphoribosyl)acetamidine <=> ADP + Orthophosphate + Aminoimidazole ribotide (R04208, EC 6.3.3.1). Catalysed by phosphoribosylformylglycinamidine cyclo-ligase: purM (HifGL_001102).
* Aminoimidazole ribotide <=> 5-Carboxyamino-1-(5-phospho-D-ribosyl)imidazole. ATP + Aminoimidazole ribotide + HCO3- <=> ADP + Orthophosphate + 5-Carboxyamino-1-(5-phospho-D-ribosyl)imidazole (R07404, EC 6.3.4.18). Catalysed by 5-(carboxyamino)imidazole ribonucleotide synthase: purK (HifGL_001287).
* 5-Carboxyamino-1-(5-phospho-D-ribosyl)imidazole <=> 1-(5-Phospho-D-ribosyl)-5-amino-4-imidazolecarboxylate (R07405, EC 5.4.99.18). Catalysed by 5-(carboxyamino)imidazole ribonucleotide mutase: purE (HifGL_001286).
* 1-(5-Phospho-D-ribosyl)-5-amino-4-imidazolecarboxylate <=> 1-(5'-Phosphoribosyl)-5-amino-4-(N-succinocarboxamide)-imidazole. ATP + 1-(5-Phospho-D-ribosyl)-5-amino-4-imidazolecarboxylate + L-Aspartate <=> ADP + Orthophosphate + 1-(5'-Phosphoribosyl)-5-amino-4-(N-succinocarboxamide)-imidazole (R04591, EC 6.3.2.6). Catalysed by phosphoribosylaminoimidazole-succinocarboxamide synthase: purC (HifGL_001400).
* 1-(5'-Phosphoribosyl)-5-amino-4-(N-succinocarboxamide)-imidazole <=> 1-(5'-Phosphoribosyl)-5-amino-4-imidazolecarboxamide. 1-(5'-Phosphoribosyl)-5-amino-4-(N-succinocarboxamide)-imidazole <=> Fumarate + 1-(5'-Phosphoribosyl)-5-amino-4-imidazolecarboxamide (R04559, EC 4.3.2.2). Catalysed by adenylosuccinate lyase: purB (HifGL_000264).
* 1-(5'-Phosphoribosyl)-5-amino-4-imidazolecarboxamide <=> 1-(5'-Phosphoribosyl)-5-formamido-4-imidazolecarboxamide. 10-Formyltetrahydrofolate + 1-(5'-Phosphoribosyl)-5-amino-4-imidazolecarboxamide <=> Tetrahydrofolate + 1-(5'-Phosphoribosyl)-5-formamido-4-imidazolecarboxamide (R04560, EC 2.1.2.3). Catalysed by phosphoribosylaminoimidazolecarboxamide formyltransferase / IMP cyclohydrolase: purH.
* UDP-glucose <=> D-Glucose 1-phosphate. UTP + D-Glucose 1-phosphate <=> Diphosphate + UDP-glucose (R00289, EC 2.7.7.9). Catalysed by UTP--glucose-1-phosphate uridylyltransferase: galU (HifGL_000487).
* Sucrose <=> D-Fructose. Sucrose + H2O <=> D-Fructose + D-Glucose (R00801, EC 3.2.1.20). Catalysed by alpha-glucosidase: HifGL_001553.
* Enzyme N6-(dihydrolipoyl)lysine + NAD+ <=> Enzyme N6-(lipoyl)lysine + NADH + H+ (R07618, EC 1.8.1.4). Catalysed by dihydrolipoyl dehydrogenase: lpdA.

[Other genes on the map]
* glpE (HifGL_000407): thiosulfate sulfurtransferase GlpE [K02439; EC 2.8.1.1]

[Modules complete in this genome]
* Valine/isoleucine biosynthesis, pyruvate => valine / 2-oxobutanoate => isoleucine (M00019)
* Cysteine biosynthesis, serine => cysteine (M00021)
* Shikimate pathway, phosphoenolpyruvate + erythrose-4P => chorismate (M00022)
* Tryptophan biosynthesis, chorismate => tryptophan (M00023)
* Threonine biosynthesis, aspartate => homoserine => threonine (M00018)
* Leucine biosynthesis, 2-oxoisovalerate => 2-oxoisocaproate (M00432)

[Related pathways]
* Glycolysis / Gluconeogenesis; Citrate cycle (TCA cycle); Pentose phosphate pathway; Ubiquinone and other terpenoid-quinone biosynthesis; Arginine biosynthesis; Purine metabolism; Alanine, aspartate and glutamate metabolism; Glycine, serine and threonine metabolism; Monobactam biosynthesis; Cysteine and methionine metabolism; Valine, leucine and isoleucine degradation; Valine, leucine and isoleucine biosynthesis; Lysine biosynthesis; Carbapenem biosynthesis; Tryptophan metabolism; Phenylalanine, tyrosine and tryptophan biosynthesis; Novobiocin biosynthesis; Cyanoamino acid metabolism; Starch and sucrose metabolism; Streptomycin biosynthesis; Glycerophospholipid metabolism; Glyoxylate and dicarboxylate metabolism; Butanoate metabolism; Riboflavin metabolism; Pantothenate and CoA biosynthesis; Porphyrin metabolism; Terpenoid backbone biosynthesis; Biosynthesis of various plant secondary metabolites
